A KEGG organism pathway
Organism: Bibersteinia trehalosi USDA-ARS-USMARC-188 (Prokaryotes > Bacteria > other Gammaproteobacteria > Bibersteinia)
Derived from the reference map by orthology, which does not show that the pathway is active here.

Reactions
  Nicotinate D-ribonucleotide <=> Deamino-NAD+. ATP + Nicotinate D-ribonucleotide <=> Diphosphate + Deamino-NAD+ (R03005, EC 2.7.7.1). Catalysed by HTH-type transcriptional regulator, transcriptional repressor of NAD biosynthesis genes: F542_2170.
  Nicotinate D-ribonucleotide => Nicotinate D-ribonucleoside. Nicotinate D-ribonucleotide + H2O <=> Nicotinate D-ribonucleoside + Orthophosphate (R03346, EC 3.1.3.5). Catalysed by 5'/3'-nucleotidase: F542_2040; 5'-nucleotidase / UDP-sugar diphosphatase: F542_9520.
  Nicotinate D-ribonucleoside <=> Nicotinate. Nicotinate D-ribonucleoside + Orthophosphate <=> Nicotinate + alpha-D-Ribose 1-phosphate + H+ (R02295, EC 2.4.2.1). Catalysed by purine-nucleoside phosphorylase: F542_3540.
  Deamino-NAD+ => Nicotinate D-ribonucleotide. Deamino-NAD+ + H2O <=> AMP + Nicotinate D-ribonucleotide (R03004, EC 3.6.1.9). Catalysed by nucleoside triphosphate diphosphatase: F542_9260.
  NAD+ => Nicotinamide D-ribonucleotide. NAD+ + H2O <=> AMP + Nicotinamide D-ribonucleotide (R00103, EC 3.6.1.9). Catalysed by nucleoside triphosphate diphosphatase: F542_9260.
  Nicotinamide D-ribonucleotide <=> NAD+. ATP + Nicotinamide D-ribonucleotide <=> Diphosphate + NAD+ (R00137, EC 2.7.7.1). Catalysed by HTH-type transcriptional regulator, transcriptional repressor of NAD biosynthesis genes: F542_2170.
  NAD+ => NADP+. ATP + NAD+ <=> ADP + NADP+ (R00104, EC 2.7.1.23). Catalysed by NAD+ kinase: F542_13710.
  NAD+ => Nicotinamide. NAD+ + Histone N6-acetyl-L-lysine + H2O <=> Nicotinamide + Histone-L-lysine + O-Acetyl-ADP-ribose + H+ (R10633, EC 2.3.1.286). Catalysed by NAD-dependent protein deacetylase/lipoamidase: F542_8280.
  NAD+ => Nicotinamide. NAD+ + Protein N6-acetyl-L-lysine + H2O <=> Nicotinamide + Protein lysine + O-Acetyl-ADP-ribose + H+ (R10634, EC 2.3.1.286). Catalysed by NAD-dependent protein deacetylase/lipoamidase: F542_8280.
  NAD+ <=> NADP+. NADPH + NAD+ + H+ <=> NADP+ + NADH + H+ (R13176, EC 7.1.1.1). Catalysed by proton-translocating NAD(P)+ transhydrogenase subunit alpha: F542_7540; proton-translocating NAD(P)+ transhydrogenase subunit beta: F542_7530.
  Nicotinamide D-ribonucleotide <=> Nicotinamide. Nicotinamide D-ribonucleotide + Diphosphate <=> Nicotinamide + 5-Phospho-alpha-D-ribose 1-diphosphate (R01271, EC 2.4.2.12). Catalysed by nicotinamide phosphoribosyltransferase: F542_11220.
  Nicotinamide D-ribonucleotide => Nicotinamide-beta-riboside. Nicotinamide D-ribonucleotide + H2O <=> Nicotinamide-beta-riboside + Orthophosphate (R02323, EC 3.1.3.5). Catalysed by 5'/3'-nucleotidase: F542_2040; 5'-nucleotidase / UDP-sugar diphosphatase: F542_9520.
  Nicotinamide-beta-riboside <=> Nicotinamide. Nicotinamide-beta-riboside + Orthophosphate <=> Nicotinamide + alpha-D-Ribose 1-phosphate (R02294, EC 2.4.2.1). Catalysed by purine-nucleoside phosphorylase: F542_3540.
  Nicotinamide-beta-riboside => Nicotinamide D-ribonucleotide. ATP + Nicotinamide-beta-riboside <=> ADP + Nicotinamide D-ribonucleotide (R02324, EC 2.7.1.22). Catalysed by HTH-type transcriptional regulator, transcriptional repressor of NAD biosynthesis genes: F542_2170.

This pathway is Nicotinate and nicotinamide metabolism - Bibersteinia trehalosi USDA-ARS-USMARC-188.
KEGG pathway btre00760
Class: Metabolism > Metabolism of cofactors and vitamins
